6D02 (sirno/niche_expansion_data): Aromatic Acid Breakdown
Organism: an organism or community that the file does not name
3 reactions and 3 genes.
The model file names no subsystems; reactions are grouped by the subsystem or pathway that their identifiers have in BiGG, VMH, KEGG or MetaCyc, so a group may be only a fragment of its pathway.

1. HPA permease
   H+ [periplasm] + 3 Hydroxyphenylacetic acid [periplasm] → H+ [cytosol] + 3 Hydroxyphenylacetic acid [cytosol]
   Genes: SEED_fig_226_8_peg_3111

2. HPA monooxygenase, EC 1.14.14.9
   H+ + NADH + O2 + 3 Hydroxyphenylacetic acid → H2O + NAD+ + 3-4-Dihydroxyphenylacetate  (cytosol)

3. Phenylacetic acid transport via outer membrane porin
   Phenylacetic acid [extracellular space] ⇌ Phenylacetic acid [periplasm]
   Genes: SEED_fig_226_8_peg_1975 or SEED_fig_226_8_peg_3272

Genes: SEED_fig_226_8_peg_3111, SEED_fig_226_8_peg_1975, SEED_fig_226_8_peg_3272